Isoquinoline alkaloid biosynthesis in Shigella flexneri 2a str. 301
Subsystem of Path2Models BMID000000140653, a genome-scale metabolic model of Shigella flexneri 2a str. 301. It holds 2 reactions and 3 genes.
The model assigns no subsystems; reactions are grouped by the KEGG pathway of their KEGG reaction, so a group may be only a fragment of its pathway. Arrows are two-way because the pipeline did not curate directions.

- 2-oxoglutarate + L-tyrosine zwitterion <-> 3-(4-hydroxyphenyl)pyruvate + L-glutamate in the intracellular. L-tyrosine:2-oxoglutarate aminotransferase (EC 2.6.1.1, 2.6.1.5, 2.6.1.57, 2.6.1.9), encoded by aspC or hisC or tyrB.
- H(+) + H2O + dioxygen + L-tyrosine zwitterion <-> H(+) + NH4(+) + 3-(4-hydroxyphenyl)pyruvate + hydrogen peroxide in the intracellular. L-Tyrosine:oxygen oxidoreductase (deaminating) (EC 1.4.3.2), encoded by aspC or hisC or tyrB.